Reactions with no subsystem in Saccharomyces cerevisiae S288C (part 27 of 132)
Subsystem of modelSCE_BGL (edkerk/pcSecYeastSpecies), a genome-scale metabolic model of Saccharomyces cerevisiae S288C. It holds 21256 reactions and 874 genes.

4983. YBR296C_ER no real function3 (YBR296C_ERAD3B)
   YBR296C_misf_G1 => YBR296C_misf_G2  (endoplasmic reticulum)

4984. YBR296C_ER no real function4 (YBR296C_ERAD4B)
   YBR296C_misf_G2 => YBR296C_misf_G3  (endoplasmic reticulum)

4985. YBR296C_GPImisfoldII (YBR296C_ERAD5B)
   YBR296C_misf_G3 => YBR296C_misf_G4  (endoplasmic reticulum)

4986. YBR296C_Survaliancecplx formation of misfoled protein_Yos9p_Hrd3p_Hrd1p_Usa1p_Der1p (YBR296C_ERADL_sec_Cue1p_Ubc6p_Ubc7p_Yos9p_Hrd1p_Hrd3p_Der1p_Usa1p_complex)
   YBR296C_misf_G4 => YBR296C_misf_G5  (endoplasmic reticulum)

4987. YBR296C_cycle_accumulation
   YBR296C_misf => YBR296C_misf2  (endoplasmic reticulum)

4988. YBR296C cycle accumulation sec acc kar2p complex (YBR296C_cycle_accumulation_sec_acc_Kar2p_complex)
   140 H2O + 140 ATP + YBR296C_misf2 => 140 H+ + 140 phosphate + 140 ADP + YBR296C_misfolding_acc  (endoplasmic reticulum)

4989. YBR296C ERAD sec Dsk2p Rad23p Uba1p complex (YBR296C_ERAD7C_sec_Dsk2p_Rad23p_Uba1p_complex)
   YBR296C_misf_G6 => YBR296C_misfolding  (cytoplasm)

4990. YBR296C_degradation_misfolding_c
   YBR296C_misfolding => YBR296C_subunit  (cytoplasm)

4991. r_YBR296C_subunit_degradation
   718 H2O + 718 ATP + YBR296C_subunit => 718 H+ + 718 phosphate + 20 L-glutamate + 14 L-methionine + 50 L-alanine + 14 L-glutamine + 718 ADP + 22 L-aspartate + 46 L-glycine + 16 L-arginine + 26 L-asparagine + 48 L-serine + 5 L-cysteine + 6 L-histidine + 51 L-isoleucine + 18 L-proline + 38 L-threonine + 18 L-tryptophan + 18 L-tyrosine + 50 L-leucine + 24 L-lysine + 23 L-phenylalanine + 47 L-valine  (cytoplasm)

4992. YBR296C_COPII_TransM_ERGL1B_sec_Sec12p_Sar1p_Sec23p_Sec24p_Bet1p_Bos1p_complex Pre budding complex forming for soluble proteins (YBR296C_COPII_TransM_ERGL1B_sec_Sec12p_Sar1p_Sec23p_Sec24p_Bet1p_Bos1p_complex)
   H2O + GTP + YBR296C => H+ + phosphate + GDP + YBR296C_COP_coated  (endoplasmic reticulum)

4993. YBR296C Mature (YBR296C_Mature)
   YBR296C => YBR296C_mature  (Golgi)

4994. YBR298C ERAD misfold sec Kar2p complex (YBR298C_misfold_ERAD_sec_Kar2p_complex)
   15 H2O + 15 ATP + YBR298C => 15 H+ + 15 phosphate + 15 ADP + YBR298C_misf  (endoplasmic reticulum)

4995. YBR298C_ERAD2B
   YBR298C_misf => YBR298C_misf_G1  (endoplasmic reticulum)

4996. YBR298C_ER no real function3 (YBR298C_ERAD3B)
   YBR298C_misf_G1 => YBR298C_misf_G2  (endoplasmic reticulum)

4997. YBR298C_ER no real function4 (YBR298C_ERAD4B)
   YBR298C_misf_G2 => YBR298C_misf_G3  (endoplasmic reticulum)

4998. YBR298C_GPImisfoldII (YBR298C_ERAD5B)
   YBR298C_misf_G3 => YBR298C_misf_G4  (endoplasmic reticulum)

4999. YBR298C_Survaliancecplx formation of misfoled protein_Yos9p_Hrd3p_Hrd1p_Usa1p_Der1p (YBR298C_ERADL_sec_Cue1p_Ubc6p_Ubc7p_Yos9p_Hrd1p_Hrd3p_Der1p_Usa1p_complex)
   YBR298C_misf_G4 => YBR298C_misf_G5  (endoplasmic reticulum)

5000. YBR298C_cycle_accumulation
   YBR298C_misf => YBR298C_misf2  (endoplasmic reticulum)

5001. YBR298C cycle accumulation sec acc kar2p complex (YBR298C_cycle_accumulation_sec_acc_Kar2p_complex)
   150 H2O + 150 ATP + YBR298C_misf2 => 150 H+ + 150 phosphate + 150 ADP + YBR298C_misfolding_acc  (endoplasmic reticulum)

5002. YBR298C ERAD sec Dsk2p Rad23p Uba1p complex (YBR298C_ERAD7C_sec_Dsk2p_Rad23p_Uba1p_complex)
   YBR298C_misf_G6 => YBR298C_misfolding  (cytoplasm)

5003. YBR298C_degradation_misfolding_c
   YBR298C_misfolding => YBR298C_subunit  (cytoplasm)

5004. r_YBR298C_subunit_degradation
   798 H2O + 798 ATP + YBR298C_subunit => 798 H+ + 798 phosphate + 36 L-glutamate + 19 L-methionine + 56 L-alanine + 18 L-glutamine + 798 ADP + 26 L-aspartate + 49 L-glycine + 21 L-arginine + 25 L-asparagine + 44 L-serine + 18 L-cysteine + 3 L-histidine + 40 L-isoleucine + 21 L-proline + 32 L-threonine + 16 L-tryptophan + 26 L-tyrosine + 62 L-leucine + 36 L-lysine + 34 L-phenylalanine + 33 L-valine  (cytoplasm)

5005. YBR298C_COPII_TransM_ERGL1B_sec_Sec12p_Sar1p_Sec23p_Sec24p_Bet1p_Bos1p_complex Pre budding complex forming for soluble proteins (YBR298C_COPII_TransM_ERGL1B_sec_Sec12p_Sar1p_Sec23p_Sec24p_Bet1p_Bos1p_complex)
   H2O + GTP + YBR298C => H+ + phosphate + GDP + YBR298C_COP_coated  (endoplasmic reticulum)

5006. YBR298C Mature (YBR298C_Mature)
   YBR298C => YBR298C_mature  (Golgi)

5007. YBR299W ERAD misfold sec Kar2p complex (YBR299W_misfold_ERAD_sec_Kar2p_complex)
   15 H2O + 15 ATP + YBR299W => 15 H+ + 15 phosphate + 15 ADP + YBR299W_misf  (endoplasmic reticulum)

5008. YBR299W_ERAD2B
   YBR299W_misf => YBR299W_misf_G1  (endoplasmic reticulum)

5009. YBR299W_ER no real function3 (YBR299W_ERAD3B)
   YBR299W_misf_G1 => YBR299W_misf_G2  (endoplasmic reticulum)

5010. YBR299W_ER no real function4 (YBR299W_ERAD4B)
   YBR299W_misf_G2 => YBR299W_misf_G3  (endoplasmic reticulum)

5011. YBR299W_GPImisfoldII (YBR299W_ERAD5B)
   YBR299W_misf_G3 => YBR299W_misf_G4  (endoplasmic reticulum)

5012. YBR299W_Survaliancecplx formation of misfoled protein_Yos9p_Hrd3p_Hrd1p_Usa1p_Der1p (YBR299W_ERADL_sec_Cue1p_Ubc6p_Ubc7p_Yos9p_Hrd1p_Hrd3p_Der1p_Usa1p_complex)
   YBR299W_misf_G4 => YBR299W_misf_G5  (endoplasmic reticulum)

5013. YBR299W_cycle_accumulation
   YBR299W_misf => YBR299W_misf2  (endoplasmic reticulum)

5014. YBR299W cycle accumulation sec acc kar2p complex (YBR299W_cycle_accumulation_sec_acc_Kar2p_complex)
   150 H2O + 150 ATP + YBR299W_misf2 => 150 H+ + 150 phosphate + 150 ADP + YBR299W_misfolding_acc  (endoplasmic reticulum)

5015. YBR299W ERAD sec Dsk2p Rad23p Uba1p complex (YBR299W_ERAD7C_sec_Dsk2p_Rad23p_Uba1p_complex)
   YBR299W_misf_G6 => YBR299W_misfolding  (cytoplasm)

5016. YBR299W_degradation_misfolding_c
   YBR299W_misfolding => YBR299W_subunit  (cytoplasm)

5017. r_YBR299W_subunit_degradation
   759 H2O + 759 ATP + YBR299W_subunit => 759 H+ + 759 phosphate + 43 L-glutamate + 9 L-methionine + 25 L-alanine + 17 L-glutamine + 759 ADP + 45 L-aspartate + 37 L-glycine + 26 L-arginine + 29 L-asparagine + 44 L-serine + 5 L-cysteine + 14 L-histidine + 35 L-isoleucine + 28 L-proline + 33 L-threonine + 20 L-tryptophan + 26 L-tyrosine + 38 L-leucine + 46 L-lysine + 42 L-phenylalanine + 23 L-valine  (cytoplasm)

5018. YBR299W_s_COPII_normal_ERGL1A_sec_Sec12p_Sar1p_Sec23p_Sec24p_Erv29p_Bet1p_Bos1p_complex Pre budding complex forming for soluble proteins (YBR299W_COPII_normal_ERGL1A_sec_Sec12p_Sar1p_Sec23p_Sec24p_Erv29p_Bet1p_Bos1p_complex)
   H2O + GTP + YBR299W => H+ + phosphate + GDP + YBR299W_COP_coated  (endoplasmic reticulum)

5019. YBR299W Mature (YBR299W_Mature)
   YBR299W => YBR299W_mature  (Golgi)

5020. YCL004W folding into m (YCL004W_folding_m)
   YCL004W_peptide => YCL004W_folding  (mitochondrion)

5021. YCL004W Misfolding (YCL004W_misfold_m)
   YCL004W_folding => YCL004W_misfolding  (mitochondrion)

5022. YCL004W Misfolding (YCL004W_degradation_misfolding_m)
   YCL004W_misfolding => YCL004W_subunit  (mitochondrion)

5023. YCL005W A ERAD misfold sec Kar2p complex (YCL005W_A_misfold_ERAD_sec_Kar2p_complex)
   2 H2O + 2 ATP + YCL005W_A => 2 H+ + 2 phosphate + 2 ADP + YCL005W_A_misf  (endoplasmic reticulum)

5024. YCL005W_A_ERAD2B
   YCL005W_A_misf => YCL005W_A_misf_G1  (endoplasmic reticulum)

5025. YCL005W_A_ER no real function3 (YCL005W_A_ERAD3B)
   YCL005W_A_misf_G1 => YCL005W_A_misf_G2  (endoplasmic reticulum)

5026. YCL005W_A_ER no real function4 (YCL005W_A_ERAD4B)
   YCL005W_A_misf_G2 => YCL005W_A_misf_G3  (endoplasmic reticulum)

5027. YCL005W A GPImisfoldII (YCL005W_A_ERAD5B)
   YCL005W_A_misf_G3 => YCL005W_A_misf_G4  (endoplasmic reticulum)

5028. YCL005W_A_Survaliancecplx formation of misfoled protein_Yos9p_Hrd3p_Hrd1p_Usa1p_Der1p (YCL005W_A_ERADL_sec_Cue1p_Ubc6p_Ubc7p_Yos9p_Hrd1p_Hrd3p_Der1p_Usa1p_complex)
   YCL005W_A_misf_G4 => YCL005W_A_misf_G5  (endoplasmic reticulum)

5029. YCL005W_A_cycle_accumulation
   YCL005W_A_misf => YCL005W_A_misf2  (endoplasmic reticulum)

5030. YCL005W A cycle accumulation sec acc kar2p complex (YCL005W_A_cycle_accumulation_sec_acc_Kar2p_complex)
   20 H2O + 20 ATP + YCL005W_A_misf2 => 20 H+ + 20 phosphate + 20 ADP + YCL005W_A_misfolding_acc  (endoplasmic reticulum)

5031. YCL005W A ERAD sec Dsk2p Rad23p Uba1p complex (YCL005W_A_ERAD7C_sec_Dsk2p_Rad23p_Uba1p_complex)
   YCL005W_A_misf_G6 => YCL005W_A_misfolding  (cytoplasm)

5032. YCL005W_A_degradation_misfolding_c
   YCL005W_A_misfolding => YCL005W_A_subunit  (cytoplasm)

5033. r_YCL005W_A_subunit_degradation
   67 H2O + 67 ATP + YCL005W_A_subunit => 67 H+ + 67 phosphate + 2 L-glutamate + 5 L-methionine + 6 L-alanine + 2 L-glutamine + 67 ADP + L-aspartate + 4 L-arginine + 2 L-asparagine + 2 L-serine + L-cysteine + L-histidine + 3 L-isoleucine + 4 L-proline + 3 L-threonine + 3 L-tryptophan + 7 L-leucine + L-lysine + 3 L-phenylalanine + 3 L-valine  (cytoplasm)

5034. YCL005W_A_COPII_TransM_ERGL1B_sec_Sec12p_Sar1p_Sec23p_Sec24p_Bet1p_Bos1p_complex Pre budding complex forming for soluble proteins (YCL005W_A_COPII_TransM_ERGL1B_sec_Sec12p_Sar1p_Sec23p_Sec24p_Bet1p_Bos1p_complex)
   H2O + GTP + YCL005W_A => H+ + phosphate + GDP + YCL005W_A_COP_coated  (endoplasmic reticulum)

5035. YCL005W_A Mature (YCL005W_A_Mature)
   YCL005W_A => YCL005W_A_mature  (Golgi)

5036. YCL009C folding into m (YCL009C_folding_m)
   YCL009C_peptide => YCL009C_folding  (mitochondrion)

5037. YCL009C Misfolding (YCL009C_misfold_m)
   YCL009C_folding => YCL009C_misfolding  (mitochondrion)

5038. YCL009C Misfolding (YCL009C_degradation_misfolding_m)
   YCL009C_misfolding => YCL009C_subunit  (mitochondrion)

5039. YCL017C folding into m (YCL017C_folding_m)
   YCL017C_peptide => YCL017C_folding  (mitochondrion)

5040. YCL017C Misfolding (YCL017C_misfold_m)
   YCL017C_folding => YCL017C_misfolding  (mitochondrion)

5041. YCL017C Misfolding (YCL017C_degradation_misfolding_m)
   YCL017C_misfolding => YCL017C_subunit  (mitochondrion)

5042. YCL025C ERAD misfold sec Kar2p complex (YCL025C_misfold_ERAD_sec_Kar2p_complex)
   16 H2O + 16 ATP + YCL025C => 16 H+ + 16 phosphate + 16 ADP + YCL025C_misf  (endoplasmic reticulum)

5043. YCL025C_ERAD2B
   YCL025C_misf => YCL025C_misf_G1  (endoplasmic reticulum)

5044. YCL025C_ER no real function3 (YCL025C_ERAD3B)
   YCL025C_misf_G1 => YCL025C_misf_G2  (endoplasmic reticulum)

5045. YCL025C_ER no real function4 (YCL025C_ERAD4B)
   YCL025C_misf_G2 => YCL025C_misf_G3  (endoplasmic reticulum)

5046. YCL025C_GPImisfoldII (YCL025C_ERAD5B)
   YCL025C_misf_G3 => YCL025C_misf_G4  (endoplasmic reticulum)

5047. YCL025C_Survaliancecplx formation of misfoled protein_Yos9p_Hrd3p_Hrd1p_Usa1p_Der1p (YCL025C_ERADL_sec_Cue1p_Ubc6p_Ubc7p_Yos9p_Hrd1p_Hrd3p_Der1p_Usa1p_complex)
   YCL025C_misf_G4 => YCL025C_misf_G5  (endoplasmic reticulum)

5048. YCL025C_cycle_accumulation
   YCL025C_misf => YCL025C_misf2  (endoplasmic reticulum)

5049. YCL025C cycle accumulation sec acc kar2p complex (YCL025C_cycle_accumulation_sec_acc_Kar2p_complex)
   160 H2O + 160 ATP + YCL025C_misf2 => 160 H+ + 160 phosphate + 160 ADP + YCL025C_misfolding_acc  (endoplasmic reticulum)

5050. YCL025C ERAD sec Dsk2p Rad23p Uba1p complex (YCL025C_ERAD7C_sec_Dsk2p_Rad23p_Uba1p_complex)
   YCL025C_misf_G6 => YCL025C_misfolding  (cytoplasm)

5051. YCL025C_degradation_misfolding_c
   YCL025C_misfolding => YCL025C_subunit  (cytoplasm)

5052. r_YCL025C_subunit_degradation
   822 H2O + 822 ATP + YCL025C_subunit => 822 H+ + 822 phosphate + 29 L-glutamate + 16 L-methionine + 63 L-alanine + 23 L-glutamine + 822 ADP + 25 L-aspartate + 56 L-glycine + 24 L-arginine + 22 L-asparagine + 47 L-serine + 11 L-cysteine + 13 L-histidine + 52 L-isoleucine + 21 L-proline + 30 L-threonine + 12 L-tryptophan + 25 L-tyrosine + 60 L-leucine + 27 L-lysine + 40 L-phenylalanine + 38 L-valine  (cytoplasm)

5053. YCL025C_COPII_TransM_ERGL1B_sec_Sec12p_Sar1p_Sec23p_Sec24p_Bet1p_Bos1p_complex Pre budding complex forming for soluble proteins (YCL025C_COPII_TransM_ERGL1B_sec_Sec12p_Sar1p_Sec23p_Sec24p_Bet1p_Bos1p_complex)
   H2O + GTP + YCL025C => H+ + phosphate + GDP + YCL025C_COP_coated  (endoplasmic reticulum)

5054. YCL025C Mature (YCL025C_Mature)
   YCL025C => YCL025C_mature  (Golgi)

5055. YCL035C_DSB_PDI_BIP_NEFS_complex Formation of folding complex with Kar2ATP and disulfide bond formation (YCL035C_DSB_sec_BIP_NEFS_complex)
   2.775 H2O + 2.775 ATP + YCL035C => 2.775 H+ + 2.775 phosphate + 2.775 ADP + YCL035C_Kar2ATPcplx  (endoplasmic reticulum)

5056. YCL035C_DSB_PDI_II_PDI1_ERV2_Ero1p_complex Formation of folding complex with Kar2ATP and disulfide bond formation (YCL035C_DSB_PDI_II_sec_PDI1_ERV2_Ero1p_complex)
   PDI-ox + YCL035C_Kar2ATPcplx => PDI + YCL035C_DSB  (endoplasmic reticulum)

5057. YCL035C DSB ERAD misfold sec Kar2p complex (YCL035C_misfold_ERAD_sec_Kar2p_complex)
   3 H2O + 3 ATP + YCL035C_DSB => 3 H+ + 3 phosphate + 3 ADP + YCL035C_DSB_misf  (endoplasmic reticulum)

5058. YCL035C DSB ERAD2A sec Pdi1p complex (YCL035C_ERAD2A_sec_Pdi1p_complex)
   2 glutathione + YCL035C_DSB_misf => 2 H+ + glutathione disulfide + YCL035C_DSB_misf_G1  (endoplasmic reticulum)

5059. YCL035C_DSB_ER no real function3 (YCL035C_ERAD3B)
   YCL035C_DSB_misf_G1 => YCL035C_DSB_misf_G2  (endoplasmic reticulum)

5060. YCL035C_DSB_ER no real function4 (YCL035C_ERAD4B)
   YCL035C_DSB_misf_G2 => YCL035C_DSB_misf_G3  (endoplasmic reticulum)

5061. YCL035C DSB GPImisfoldII (YCL035C_ERAD5B)
   YCL035C_DSB_misf_G3 => YCL035C_DSB_misf_G4  (endoplasmic reticulum)

5062. YCL035C_DSB_Survaliancecplx formation of misfoled protein_Yos9p_Hrd3p_Hrd1p_Usa1p_Der1p (YCL035C_ERADL_sec_Cue1p_Ubc6p_Ubc7p_Yos9p_Hrd1p_Hrd3p_Der1p_Usa1p_complex)
   YCL035C_DSB_misf_G4 => YCL035C_DSB_misf_G5  (endoplasmic reticulum)

5063. YCL035C DSB cycle accumulation sec pdi1p ero1p complex (YCL035C_cycle_accumulation_sec_pdi1p_ero1p_complex)
   10 oxygen + 20 glutathione + YCL035C_DSB_misf => 10 glutathione disulfide + 10 hydrogen peroxide + YCL035C_DSB_misf2  (endoplasmic reticulum)

5064. YCL035C DSB cycle accumulation sec acc kar2p complex (YCL035C_cycle_accumulation_sec_acc_Kar2p_complex)
   30 H2O + 30 ATP + YCL035C_DSB_misf2 => 30 H+ + 30 phosphate + 30 ADP + YCL035C_DSB_misfolding_acc  (endoplasmic reticulum)

5065. YCL035C_DSB_s_COPII_normal_ERGL1A_sec_Sec12p_Sar1p_Sec23p_Sec24p_Erv29p_Bet1p_Bos1p_complex Pre budding complex forming for soluble proteins (YCL035C_COPII_normal_ERGL1A_sec_Sec12p_Sar1p_Sec23p_Sec24p_Erv29p_Bet1p_Bos1p_complex)
   H2O + GTP + YCL035C_DSB => H+ + phosphate + GDP + YCL035C_DSB_COP_coated  (endoplasmic reticulum)

5066. PDI reoxidation ERO1 (r_4699)
   oxygen + PDI => PDI-ox + hydrogen peroxide  (endoplasmic reticulum)
   Genes: PDI1 and ERO1 and IRE1

5067. PDI reoxidation GSSG (r_4698)
   2 glutathione + PDI-ox => glutathione disulfide + PDI  (endoplasmic reticulum)
   Genes: PDI1

5068. YCL043C_DSB_PDI_II_PDI1_ERV2_Ero1p_complex Formation of folding complex with Kar2ATP and disulfide bond formation (YCL043C_DSB_PDI_II_sec_PDI1_ERV2_Ero1p_complex)
   2 PDI-ox + YCL043C_Kar2ATPcplx => 2 PDI + YCL043C_DSB  (endoplasmic reticulum)

5069. YCR083W_DSB_PDI_II_PDI1_ERV2_Ero1p_complex Formation of folding complex with Kar2ATP and disulfide bond formation (YCR083W_DSB_PDI_II_sec_PDI1_ERV2_Ero1p_complex)
   PDI-ox + YCR083W_Kar2ATPcplx => PDI + YCR083W_DSB  (endoplasmic reticulum)

5070. YCR083W DSB ERAD misfold sec Kar2p complex (YCR083W_misfold_ERAD_sec_Kar2p_complex)
   3 H2O + 3 ATP + YCR083W_DSB => 3 H+ + 3 phosphate + 3 ADP + YCR083W_DSB_misf  (endoplasmic reticulum)

5071. YCR083W DSB ERAD2A sec Pdi1p complex (YCR083W_ERAD2A_sec_Pdi1p_complex)
   2 glutathione + YCR083W_DSB_misf => 2 H+ + glutathione disulfide + YCR083W_DSB_misf_G1  (endoplasmic reticulum)

5072. YCR083W_DSB_ER no real function3 (YCR083W_ERAD3B)
   YCR083W_DSB_misf_G1 => YCR083W_DSB_misf_G2  (endoplasmic reticulum)

5073. YCR083W_DSB_ER no real function4 (YCR083W_ERAD4B)
   YCR083W_DSB_misf_G2 => YCR083W_DSB_misf_G3  (endoplasmic reticulum)

5074. YCR083W DSB GPImisfoldII (YCR083W_ERAD5B)
   YCR083W_DSB_misf_G3 => YCR083W_DSB_misf_G4  (endoplasmic reticulum)

5075. YCR083W_DSB_Survaliancecplx formation of misfoled protein_Yos9p_Hrd3p_Hrd1p_Usa1p_Der1p (YCR083W_ERADL_sec_Cue1p_Ubc6p_Ubc7p_Yos9p_Hrd1p_Hrd3p_Der1p_Usa1p_complex)
   YCR083W_DSB_misf_G4 => YCR083W_DSB_misf_G5  (endoplasmic reticulum)

5076. YCR083W DSB cycle accumulation sec pdi1p ero1p complex (YCR083W_cycle_accumulation_sec_pdi1p_ero1p_complex)
   10 oxygen + 20 glutathione + YCR083W_DSB_misf => 10 glutathione disulfide + 10 hydrogen peroxide + YCR083W_DSB_misf2  (endoplasmic reticulum)

5077. YCR083W DSB cycle accumulation sec acc kar2p complex (YCR083W_cycle_accumulation_sec_acc_Kar2p_complex)
   30 H2O + 30 ATP + YCR083W_DSB_misf2 => 30 H+ + 30 phosphate + 30 ADP + YCR083W_DSB_misfolding_acc  (endoplasmic reticulum)

5078. YCR083W_DSB_s_COPII_normal_ERGL1A_sec_Sec12p_Sar1p_Sec23p_Sec24p_Erv29p_Bet1p_Bos1p_complex Pre budding complex forming for soluble proteins (YCR083W_COPII_normal_ERGL1A_sec_Sec12p_Sar1p_Sec23p_Sec24p_Erv29p_Bet1p_Bos1p_complex)
   H2O + GTP + YCR083W_DSB => H+ + phosphate + GDP + YCR083W_DSB_COP_coated  (endoplasmic reticulum)

5079. YDR044W_DSB_PDI_II_PDI1_ERV2_Ero1p_complex Formation of folding complex with Kar2ATP and disulfide bond formation (YDR044W_DSB_PDI_II_sec_PDI1_ERV2_Ero1p_complex)
   PDI-ox + YDR044W_Kar2ATPcplx => PDI + YDR044W_DSB  (endoplasmic reticulum)

5080. YDR044W DSB ERAD misfold sec Kar2p complex (YDR044W_misfold_ERAD_sec_Kar2p_complex)
   8 H2O + 8 ATP + YDR044W_DSB => 8 H+ + 8 phosphate + 8 ADP + YDR044W_DSB_misf  (endoplasmic reticulum)

5081. YDR044W DSB ERAD2A sec Pdi1p complex (YDR044W_ERAD2A_sec_Pdi1p_complex)
   2 glutathione + YDR044W_DSB_misf => 2 H+ + glutathione disulfide + YDR044W_DSB_misf_G1  (endoplasmic reticulum)

5082. YDR044W_DSB_ER no real function3 (YDR044W_ERAD3B)
   YDR044W_DSB_misf_G1 => YDR044W_DSB_misf_G2  (endoplasmic reticulum)

5083. YDR044W_DSB_ER no real function4 (YDR044W_ERAD4B)
   YDR044W_DSB_misf_G2 => YDR044W_DSB_misf_G3  (endoplasmic reticulum)

5084. YDR044W DSB GPImisfoldII (YDR044W_ERAD5B)
   YDR044W_DSB_misf_G3 => YDR044W_DSB_misf_G4  (endoplasmic reticulum)

5085. YDR044W_DSB_Survaliancecplx formation of misfoled protein_Yos9p_Hrd3p_Hrd1p_Usa1p_Der1p (YDR044W_ERADL_sec_Cue1p_Ubc6p_Ubc7p_Yos9p_Hrd1p_Hrd3p_Der1p_Usa1p_complex)
   YDR044W_DSB_misf_G4 => YDR044W_DSB_misf_G5  (endoplasmic reticulum)

5086. YDR044W DSB cycle accumulation sec pdi1p ero1p complex (YDR044W_cycle_accumulation_sec_pdi1p_ero1p_complex)
   10 oxygen + 20 glutathione + YDR044W_DSB_misf => 10 glutathione disulfide + 10 hydrogen peroxide + YDR044W_DSB_misf2  (endoplasmic reticulum)

5087. YDR044W DSB cycle accumulation sec acc kar2p complex (YDR044W_cycle_accumulation_sec_acc_Kar2p_complex)
   80 H2O + 80 ATP + YDR044W_DSB_misf2 => 80 H+ + 80 phosphate + 80 ADP + YDR044W_DSB_misfolding_acc  (endoplasmic reticulum)

5088. YDR044W_DSB_s_COPII_normal_ERGL1A_sec_Sec12p_Sar1p_Sec23p_Sec24p_Erv29p_Bet1p_Bos1p_complex Pre budding complex forming for soluble proteins (YDR044W_COPII_normal_ERGL1A_sec_Sec12p_Sar1p_Sec23p_Sec24p_Erv29p_Bet1p_Bos1p_complex)
   H2O + GTP + YDR044W_DSB => H+ + phosphate + GDP + YDR044W_DSB_COP_coated  (endoplasmic reticulum)

5089. YDR353W_DSB_PDI_II_PDI1_ERV2_Ero1p_complex Formation of folding complex with Kar2ATP and disulfide bond formation (YDR353W_DSB_PDI_II_sec_PDI1_ERV2_Ero1p_complex)
   PDI-ox + YDR353W_Kar2ATPcplx => PDI + YDR353W_DSB  (endoplasmic reticulum)

5090. YDR353W DSB ERAD misfold sec Kar2p complex (YDR353W_misfold_ERAD_sec_Kar2p_complex)
   8 H2O + 8 ATP + YDR353W_DSB => 8 H+ + 8 phosphate + 8 ADP + YDR353W_DSB_misf  (endoplasmic reticulum)

5091. YDR353W DSB ERAD2A sec Pdi1p complex (YDR353W_ERAD2A_sec_Pdi1p_complex)
   2 glutathione + YDR353W_DSB_misf => 2 H+ + glutathione disulfide + YDR353W_DSB_misf_G1  (endoplasmic reticulum)

5092. YDR353W_DSB_ER no real function3 (YDR353W_ERAD3B)
   YDR353W_DSB_misf_G1 => YDR353W_DSB_misf_G2  (endoplasmic reticulum)

5093. YDR353W_DSB_ER no real function4 (YDR353W_ERAD4B)
   YDR353W_DSB_misf_G2 => YDR353W_DSB_misf_G3  (endoplasmic reticulum)

5094. YDR353W DSB GPImisfoldII (YDR353W_ERAD5B)
   YDR353W_DSB_misf_G3 => YDR353W_DSB_misf_G4  (endoplasmic reticulum)

5095. YDR353W_DSB_Survaliancecplx formation of misfoled protein_Yos9p_Hrd3p_Hrd1p_Usa1p_Der1p (YDR353W_ERADL_sec_Cue1p_Ubc6p_Ubc7p_Yos9p_Hrd1p_Hrd3p_Der1p_Usa1p_complex)
   YDR353W_DSB_misf_G4 => YDR353W_DSB_misf_G5  (endoplasmic reticulum)

5096. YDR353W DSB cycle accumulation sec pdi1p ero1p complex (YDR353W_cycle_accumulation_sec_pdi1p_ero1p_complex)
   10 oxygen + 20 glutathione + YDR353W_DSB_misf => 10 glutathione disulfide + 10 hydrogen peroxide + YDR353W_DSB_misf2  (endoplasmic reticulum)

5097. YDR353W DSB cycle accumulation sec acc kar2p complex (YDR353W_cycle_accumulation_sec_acc_Kar2p_complex)
   80 H2O + 80 ATP + YDR353W_DSB_misf2 => 80 H+ + 80 phosphate + 80 ADP + YDR353W_DSB_misfolding_acc  (endoplasmic reticulum)

5098. YDR353W_DSB_s_COPII_normal_ERGL1A_sec_Sec12p_Sar1p_Sec23p_Sec24p_Erv29p_Bet1p_Bos1p_complex Pre budding complex forming for soluble proteins (YDR353W_COPII_normal_ERGL1A_sec_Sec12p_Sar1p_Sec23p_Sec24p_Erv29p_Bet1p_Bos1p_complex)
   H2O + GTP + YDR353W_DSB => H+ + phosphate + GDP + YDR353W_DSB_COP_coated  (endoplasmic reticulum)

5099. YDR453C_DSB_PDI_II_PDI1_ERV2_Ero1p_complex Formation of folding complex with Kar2ATP and disulfide bond formation (YDR453C_DSB_PDI_II_sec_PDI1_ERV2_Ero1p_complex)
   2 PDI-ox + YDR453C_Kar2ATPcplx => 2 PDI + YDR453C_DSB  (endoplasmic reticulum)

5100. YDR453C DSB ERAD misfold sec Kar2p complex (YDR453C_misfold_ERAD_sec_Kar2p_complex)
   5 H2O + 5 ATP + YDR453C_DSB => 5 H+ + 5 phosphate + 5 ADP + YDR453C_DSB_misf  (endoplasmic reticulum)

5101. YDR453C DSB ERAD2A sec Pdi1p complex (YDR453C_ERAD2A_sec_Pdi1p_complex)
   4 glutathione + YDR453C_DSB_misf => 4 H+ + 2 glutathione disulfide + YDR453C_DSB_misf_G1  (endoplasmic reticulum)

5102. YDR453C_DSB_ER no real function3 (YDR453C_ERAD3B)
   YDR453C_DSB_misf_G1 => YDR453C_DSB_misf_G2  (endoplasmic reticulum)

5103. YDR453C_DSB_ER no real function4 (YDR453C_ERAD4B)
   YDR453C_DSB_misf_G2 => YDR453C_DSB_misf_G3  (endoplasmic reticulum)

5104. YDR453C DSB GPImisfoldII (YDR453C_ERAD5B)
   YDR453C_DSB_misf_G3 => YDR453C_DSB_misf_G4  (endoplasmic reticulum)

5105. YDR453C_DSB_Survaliancecplx formation of misfoled protein_Yos9p_Hrd3p_Hrd1p_Usa1p_Der1p (YDR453C_ERADL_sec_Cue1p_Ubc6p_Ubc7p_Yos9p_Hrd1p_Hrd3p_Der1p_Usa1p_complex)
   YDR453C_DSB_misf_G4 => YDR453C_DSB_misf_G5  (endoplasmic reticulum)

5106. YDR453C DSB cycle accumulation sec pdi1p ero1p complex (YDR453C_cycle_accumulation_sec_pdi1p_ero1p_complex)
   20 oxygen + 40 glutathione + YDR453C_DSB_misf => 20 glutathione disulfide + 20 hydrogen peroxide + YDR453C_DSB_misf2  (endoplasmic reticulum)

5107. YDR453C DSB cycle accumulation sec acc kar2p complex (YDR453C_cycle_accumulation_sec_acc_Kar2p_complex)
   50 H2O + 50 ATP + YDR453C_DSB_misf2 => 50 H+ + 50 phosphate + 50 ADP + YDR453C_DSB_misfolding_acc  (endoplasmic reticulum)

5108. YDR453C_DSB_s_COPII_normal_ERGL1A_sec_Sec12p_Sar1p_Sec23p_Sec24p_Erv29p_Bet1p_Bos1p_complex Pre budding complex forming for soluble proteins (YDR453C_COPII_normal_ERGL1A_sec_Sec12p_Sar1p_Sec23p_Sec24p_Erv29p_Bet1p_Bos1p_complex)
   H2O + GTP + YDR453C_DSB => H+ + phosphate + GDP + YDR453C_DSB_COP_coated  (endoplasmic reticulum)

5109. YDR513W_DSB_PDI_II_PDI1_ERV2_Ero1p_complex Formation of folding complex with Kar2ATP and disulfide bond formation (YDR513W_DSB_PDI_II_sec_PDI1_ERV2_Ero1p_complex)
   PDI-ox + YDR513W_Kar2ATPcplx => PDI + YDR513W_DSB  (endoplasmic reticulum)

5110. YDR513W DSB ERAD misfold sec Kar2p complex (YDR513W_misfold_ERAD_sec_Kar2p_complex)
   4 H2O + 4 ATP + YDR513W_DSB => 4 H+ + 4 phosphate + 4 ADP + YDR513W_DSB_misf  (endoplasmic reticulum)

5111. YDR513W DSB ERAD2A sec Pdi1p complex (YDR513W_ERAD2A_sec_Pdi1p_complex)
   2 glutathione + YDR513W_DSB_misf => 2 H+ + glutathione disulfide + YDR513W_DSB_misf_G1  (endoplasmic reticulum)

5112. YDR513W_DSB_ER no real function3 (YDR513W_ERAD3B)
   YDR513W_DSB_misf_G1 => YDR513W_DSB_misf_G2  (endoplasmic reticulum)

5113. YDR513W_DSB_ER no real function4 (YDR513W_ERAD4B)
   YDR513W_DSB_misf_G2 => YDR513W_DSB_misf_G3  (endoplasmic reticulum)

5114. YDR513W DSB GPImisfoldII (YDR513W_ERAD5B)
   YDR513W_DSB_misf_G3 => YDR513W_DSB_misf_G4  (endoplasmic reticulum)

5115. YDR513W_DSB_Survaliancecplx formation of misfoled protein_Yos9p_Hrd3p_Hrd1p_Usa1p_Der1p (YDR513W_ERADL_sec_Cue1p_Ubc6p_Ubc7p_Yos9p_Hrd1p_Hrd3p_Der1p_Usa1p_complex)
   YDR513W_DSB_misf_G4 => YDR513W_DSB_misf_G5  (endoplasmic reticulum)

5116. YDR513W DSB cycle accumulation sec pdi1p ero1p complex (YDR513W_cycle_accumulation_sec_pdi1p_ero1p_complex)
   10 oxygen + 20 glutathione + YDR513W_DSB_misf => 10 glutathione disulfide + 10 hydrogen peroxide + YDR513W_DSB_misf2  (endoplasmic reticulum)

5117. YDR513W DSB cycle accumulation sec acc kar2p complex (YDR513W_cycle_accumulation_sec_acc_Kar2p_complex)
   40 H2O + 40 ATP + YDR513W_DSB_misf2 => 40 H+ + 40 phosphate + 40 ADP + YDR513W_DSB_misfolding_acc  (endoplasmic reticulum)

5118. YDR513W_DSB_s_COPII_normal_ERGL1A_sec_Sec12p_Sar1p_Sec23p_Sec24p_Erv29p_Bet1p_Bos1p_complex Pre budding complex forming for soluble proteins (YDR513W_COPII_normal_ERGL1A_sec_Sec12p_Sar1p_Sec23p_Sec24p_Erv29p_Bet1p_Bos1p_complex)
   H2O + GTP + YDR513W_DSB => H+ + phosphate + GDP + YDR513W_DSB_COP_coated  (endoplasmic reticulum)

5119. YEL024W_DSB_PDI_II_PDI1_ERV2_Ero1p_complex Formation of folding complex with Kar2ATP and disulfide bond formation (YEL024W_DSB_PDI_II_sec_PDI1_ERV2_Ero1p_complex)
   PDI-ox + YEL024W_Kar2ATPcplx => PDI + YEL024W_DSB  (endoplasmic reticulum)

5120. YEL024W DSB ERAD misfold sec Kar2p complex (YEL024W_misfold_ERAD_sec_Kar2p_complex)
   5 H2O + 5 ATP + YEL024W_DSB => 5 H+ + 5 phosphate + 5 ADP + YEL024W_DSB_misf  (endoplasmic reticulum)

5121. YEL024W DSB ERAD2A sec Pdi1p complex (YEL024W_ERAD2A_sec_Pdi1p_complex)
   2 glutathione + YEL024W_DSB_misf => 2 H+ + glutathione disulfide + YEL024W_DSB_misf_G1  (endoplasmic reticulum)

5122. YEL024W_DSB_ER no real function3 (YEL024W_ERAD3B)
   YEL024W_DSB_misf_G1 => YEL024W_DSB_misf_G2  (endoplasmic reticulum)

5123. YEL024W_DSB_ER no real function4 (YEL024W_ERAD4B)
   YEL024W_DSB_misf_G2 => YEL024W_DSB_misf_G3  (endoplasmic reticulum)

5124. YEL024W DSB GPImisfoldII (YEL024W_ERAD5B)
   YEL024W_DSB_misf_G3 => YEL024W_DSB_misf_G4  (endoplasmic reticulum)

5125. YEL024W_DSB_Survaliancecplx formation of misfoled protein_Yos9p_Hrd3p_Hrd1p_Usa1p_Der1p (YEL024W_ERADL_sec_Cue1p_Ubc6p_Ubc7p_Yos9p_Hrd1p_Hrd3p_Der1p_Usa1p_complex)
   YEL024W_DSB_misf_G4 => YEL024W_DSB_misf_G5  (endoplasmic reticulum)

5126. YEL024W DSB cycle accumulation sec pdi1p ero1p complex (YEL024W_cycle_accumulation_sec_pdi1p_ero1p_complex)
   10 oxygen + 20 glutathione + YEL024W_DSB_misf => 10 glutathione disulfide + 10 hydrogen peroxide + YEL024W_DSB_misf2  (endoplasmic reticulum)

5127. YEL024W DSB cycle accumulation sec acc kar2p complex (YEL024W_cycle_accumulation_sec_acc_Kar2p_complex)
   50 H2O + 50 ATP + YEL024W_DSB_misf2 => 50 H+ + 50 phosphate + 50 ADP + YEL024W_DSB_misfolding_acc  (endoplasmic reticulum)

5128. YEL024W_DSB_s_COPII_normal_ERGL1A_sec_Sec12p_Sar1p_Sec23p_Sec24p_Erv29p_Bet1p_Bos1p_complex Pre budding complex forming for soluble proteins (YEL024W_COPII_normal_ERGL1A_sec_Sec12p_Sar1p_Sec23p_Sec24p_Erv29p_Bet1p_Bos1p_complex)
   H2O + GTP + YEL024W_DSB => H+ + phosphate + GDP + YEL024W_DSB_COP_coated  (endoplasmic reticulum)

5129. YER070W_DSB_PDI_II_PDI1_ERV2_Ero1p_complex Formation of folding complex with Kar2ATP and disulfide bond formation (YER070W_DSB_PDI_II_sec_PDI1_ERV2_Ero1p_complex)
   PDI-ox + YER070W_Kar2ATPcplx => PDI + YER070W_DSB  (endoplasmic reticulum)

5130. YER070W DSB ERAD misfold sec Kar2p complex (YER070W_misfold_ERAD_sec_Kar2p_complex)
   22 H2O + 22 ATP + YER070W_DSB => 22 H+ + 22 phosphate + 22 ADP + YER070W_DSB_misf  (endoplasmic reticulum)

5131. YER070W DSB ERAD2A sec Pdi1p complex (YER070W_ERAD2A_sec_Pdi1p_complex)
   2 glutathione + YER070W_DSB_misf => 2 H+ + glutathione disulfide + YER070W_DSB_misf_G1  (endoplasmic reticulum)

5132. YER070W_DSB_ER no real function3 (YER070W_ERAD3B)
   YER070W_DSB_misf_G1 => YER070W_DSB_misf_G2  (endoplasmic reticulum)

5133. YER070W_DSB_ER no real function4 (YER070W_ERAD4B)
   YER070W_DSB_misf_G2 => YER070W_DSB_misf_G3  (endoplasmic reticulum)

5134. YER070W DSB GPImisfoldII (YER070W_ERAD5B)
   YER070W_DSB_misf_G3 => YER070W_DSB_misf_G4  (endoplasmic reticulum)

5135. YER070W_DSB_Survaliancecplx formation of misfoled protein_Yos9p_Hrd3p_Hrd1p_Usa1p_Der1p (YER070W_ERADL_sec_Cue1p_Ubc6p_Ubc7p_Yos9p_Hrd1p_Hrd3p_Der1p_Usa1p_complex)
   YER070W_DSB_misf_G4 => YER070W_DSB_misf_G5  (endoplasmic reticulum)

5136. YER070W DSB cycle accumulation sec pdi1p ero1p complex (YER070W_cycle_accumulation_sec_pdi1p_ero1p_complex)
   10 oxygen + 20 glutathione + YER070W_DSB_misf => 10 glutathione disulfide + 10 hydrogen peroxide + YER070W_DSB_misf2  (endoplasmic reticulum)

5137. YER070W DSB cycle accumulation sec acc kar2p complex (YER070W_cycle_accumulation_sec_acc_Kar2p_complex)
   220 H2O + 220 ATP + YER070W_DSB_misf2 => 220 H+ + 220 phosphate + 220 ADP + YER070W_DSB_misfolding_acc  (endoplasmic reticulum)

5138. YER070W_DSB_s_COPII_normal_ERGL1A_sec_Sec12p_Sar1p_Sec23p_Sec24p_Erv29p_Bet1p_Bos1p_complex Pre budding complex forming for soluble proteins (YER070W_COPII_normal_ERGL1A_sec_Sec12p_Sar1p_Sec23p_Sec24p_Erv29p_Bet1p_Bos1p_complex)
   H2O + GTP + YER070W_DSB => H+ + phosphate + GDP + YER070W_DSB_COP_coated  (endoplasmic reticulum)

5139. YFL018C_DSB_PDI_II_PDI1_ERV2_Ero1p_complex Formation of folding complex with Kar2ATP and disulfide bond formation (YFL018C_DSB_PDI_II_sec_PDI1_ERV2_Ero1p_complex)
   PDI-ox + YFL018C_Kar2ATPcplx => PDI + YFL018C_DSB  (endoplasmic reticulum)

5140. YFL018C DSB ERAD misfold sec Kar2p complex (YFL018C_misfold_ERAD_sec_Kar2p_complex)
   13 H2O + 13 ATP + YFL018C_DSB => 13 H+ + 13 phosphate + 13 ADP + YFL018C_DSB_misf  (endoplasmic reticulum)

5141. YFL018C DSB ERAD2A sec Pdi1p complex (YFL018C_ERAD2A_sec_Pdi1p_complex)
   2 glutathione + YFL018C_DSB_misf => 2 H+ + glutathione disulfide + YFL018C_DSB_misf_G1  (endoplasmic reticulum)

5142. YFL018C_DSB_ER no real function3 (YFL018C_ERAD3B)
   YFL018C_DSB_misf_G1 => YFL018C_DSB_misf_G2  (endoplasmic reticulum)

5143. YFL018C_DSB_ER no real function4 (YFL018C_ERAD4B)
   YFL018C_DSB_misf_G2 => YFL018C_DSB_misf_G3  (endoplasmic reticulum)

5144. YFL018C DSB GPImisfoldII (YFL018C_ERAD5B)
   YFL018C_DSB_misf_G3 => YFL018C_DSB_misf_G4  (endoplasmic reticulum)

5145. YFL018C_DSB_Survaliancecplx formation of misfoled protein_Yos9p_Hrd3p_Hrd1p_Usa1p_Der1p (YFL018C_ERADL_sec_Cue1p_Ubc6p_Ubc7p_Yos9p_Hrd1p_Hrd3p_Der1p_Usa1p_complex)
   YFL018C_DSB_misf_G4 => YFL018C_DSB_misf_G5  (endoplasmic reticulum)

5146. YFL018C DSB cycle accumulation sec pdi1p ero1p complex (YFL018C_cycle_accumulation_sec_pdi1p_ero1p_complex)
   10 oxygen + 20 glutathione + YFL018C_DSB_misf => 10 glutathione disulfide + 10 hydrogen peroxide + YFL018C_DSB_misf2  (endoplasmic reticulum)

5147. YFL018C DSB cycle accumulation sec acc kar2p complex (YFL018C_cycle_accumulation_sec_acc_Kar2p_complex)
   130 H2O + 130 ATP + YFL018C_DSB_misf2 => 130 H+ + 130 phosphate + 130 ADP + YFL018C_DSB_misfolding_acc  (endoplasmic reticulum)

5148. YFL018C_DSB_s_COPII_normal_ERGL1A_sec_Sec12p_Sar1p_Sec23p_Sec24p_Erv29p_Bet1p_Bos1p_complex Pre budding complex forming for soluble proteins (YFL018C_COPII_normal_ERGL1A_sec_Sec12p_Sar1p_Sec23p_Sec24p_Erv29p_Bet1p_Bos1p_complex)
   H2O + GTP + YFL018C_DSB => H+ + phosphate + GDP + YFL018C_DSB_COP_coated  (endoplasmic reticulum)

5149. YGR209C_DSB_PDI_II_PDI1_ERV2_Ero1p_complex Formation of folding complex with Kar2ATP and disulfide bond formation (YGR209C_DSB_PDI_II_sec_PDI1_ERV2_Ero1p_complex)
   PDI-ox + YGR209C_Kar2ATPcplx => PDI + YGR209C_DSB  (endoplasmic reticulum)

5150. YGR209C DSB ERAD misfold sec Kar2p complex (YGR209C_misfold_ERAD_sec_Kar2p_complex)
   3 H2O + 3 ATP + YGR209C_DSB => 3 H+ + 3 phosphate + 3 ADP + YGR209C_DSB_misf  (endoplasmic reticulum)

5151. YGR209C DSB ERAD2A sec Pdi1p complex (YGR209C_ERAD2A_sec_Pdi1p_complex)
   2 glutathione + YGR209C_DSB_misf => 2 H+ + glutathione disulfide + YGR209C_DSB_misf_G1  (endoplasmic reticulum)

5152. YGR209C_DSB_ER no real function3 (YGR209C_ERAD3B)
   YGR209C_DSB_misf_G1 => YGR209C_DSB_misf_G2  (endoplasmic reticulum)

5153. YGR209C_DSB_ER no real function4 (YGR209C_ERAD4B)
   YGR209C_DSB_misf_G2 => YGR209C_DSB_misf_G3  (endoplasmic reticulum)

5154. YGR209C DSB GPImisfoldII (YGR209C_ERAD5B)
   YGR209C_DSB_misf_G3 => YGR209C_DSB_misf_G4  (endoplasmic reticulum)

5155. YGR209C_DSB_Survaliancecplx formation of misfoled protein_Yos9p_Hrd3p_Hrd1p_Usa1p_Der1p (YGR209C_ERADL_sec_Cue1p_Ubc6p_Ubc7p_Yos9p_Hrd1p_Hrd3p_Der1p_Usa1p_complex)
   YGR209C_DSB_misf_G4 => YGR209C_DSB_misf_G5  (endoplasmic reticulum)

5156. YGR209C DSB cycle accumulation sec pdi1p ero1p complex (YGR209C_cycle_accumulation_sec_pdi1p_ero1p_complex)
   10 oxygen + 20 glutathione + YGR209C_DSB_misf => 10 glutathione disulfide + 10 hydrogen peroxide + YGR209C_DSB_misf2  (endoplasmic reticulum)

5157. YGR209C DSB cycle accumulation sec acc kar2p complex (YGR209C_cycle_accumulation_sec_acc_Kar2p_complex)
   30 H2O + 30 ATP + YGR209C_DSB_misf2 => 30 H+ + 30 phosphate + 30 ADP + YGR209C_DSB_misfolding_acc  (endoplasmic reticulum)

5158. YGR209C_DSB_s_COPII_normal_ERGL1A_sec_Sec12p_Sar1p_Sec23p_Sec24p_Erv29p_Bet1p_Bos1p_complex Pre budding complex forming for soluble proteins (YGR209C_COPII_normal_ERGL1A_sec_Sec12p_Sar1p_Sec23p_Sec24p_Erv29p_Bet1p_Bos1p_complex)
   H2O + GTP + YGR209C_DSB => H+ + phosphate + GDP + YGR209C_DSB_COP_coated  (endoplasmic reticulum)

5159. YHR106W_DSB_PDI_II_PDI1_ERV2_Ero1p_complex Formation of folding complex with Kar2ATP and disulfide bond formation (YHR106W_DSB_PDI_II_sec_PDI1_ERV2_Ero1p_complex)
   PDI-ox + YHR106W_Kar2ATPcplx => PDI + YHR106W_DSB  (endoplasmic reticulum)

5160. YHR106W DSB ERAD misfold sec Kar2p complex (YHR106W_misfold_ERAD_sec_Kar2p_complex)
   9 H2O + 9 ATP + YHR106W_DSB => 9 H+ + 9 phosphate + 9 ADP + YHR106W_DSB_misf  (endoplasmic reticulum)

5161. YHR106W DSB ERAD2A sec Pdi1p complex (YHR106W_ERAD2A_sec_Pdi1p_complex)
   2 glutathione + YHR106W_DSB_misf => 2 H+ + glutathione disulfide + YHR106W_DSB_misf_G1  (endoplasmic reticulum)

5162. YHR106W_DSB_ER no real function3 (YHR106W_ERAD3B)
   YHR106W_DSB_misf_G1 => YHR106W_DSB_misf_G2  (endoplasmic reticulum)

5163. YHR106W_DSB_ER no real function4 (YHR106W_ERAD4B)
   YHR106W_DSB_misf_G2 => YHR106W_DSB_misf_G3  (endoplasmic reticulum)

5164. YHR106W DSB GPImisfoldII (YHR106W_ERAD5B)
   YHR106W_DSB_misf_G3 => YHR106W_DSB_misf_G4  (endoplasmic reticulum)

5165. YHR106W_DSB_Survaliancecplx formation of misfoled protein_Yos9p_Hrd3p_Hrd1p_Usa1p_Der1p (YHR106W_ERADL_sec_Cue1p_Ubc6p_Ubc7p_Yos9p_Hrd1p_Hrd3p_Der1p_Usa1p_complex)
   YHR106W_DSB_misf_G4 => YHR106W_DSB_misf_G5  (endoplasmic reticulum)

5166. YHR106W DSB cycle accumulation sec pdi1p ero1p complex (YHR106W_cycle_accumulation_sec_pdi1p_ero1p_complex)
   10 oxygen + 20 glutathione + YHR106W_DSB_misf => 10 glutathione disulfide + 10 hydrogen peroxide + YHR106W_DSB_misf2  (endoplasmic reticulum)

5167. YHR106W DSB cycle accumulation sec acc kar2p complex (YHR106W_cycle_accumulation_sec_acc_Kar2p_complex)
   90 H2O + 90 ATP + YHR106W_DSB_misf2 => 90 H+ + 90 phosphate + 90 ADP + YHR106W_DSB_misfolding_acc  (endoplasmic reticulum)

5168. YHR106W_DSB_s_COPII_normal_ERGL1A_sec_Sec12p_Sar1p_Sec23p_Sec24p_Erv29p_Bet1p_Bos1p_complex Pre budding complex forming for soluble proteins (YHR106W_COPII_normal_ERGL1A_sec_Sec12p_Sar1p_Sec23p_Sec24p_Erv29p_Bet1p_Bos1p_complex)
   H2O + GTP + YHR106W_DSB => H+ + phosphate + GDP + YHR106W_DSB_COP_coated  (endoplasmic reticulum)

5169. YIL010W_DSB_PDI_II_PDI1_ERV2_Ero1p_complex Formation of folding complex with Kar2ATP and disulfide bond formation (YIL010W_DSB_PDI_II_sec_PDI1_ERV2_Ero1p_complex)
   PDI-ox + YIL010W_Kar2ATPcplx => PDI + YIL010W_DSB  (endoplasmic reticulum)

5170. YIL010W DSB ERAD misfold sec Kar2p complex (YIL010W_misfold_ERAD_sec_Kar2p_complex)
   5 H2O + 5 ATP + YIL010W_DSB => 5 H+ + 5 phosphate + 5 ADP + YIL010W_DSB_misf  (endoplasmic reticulum)

5171. YIL010W DSB ERAD2A sec Pdi1p complex (YIL010W_ERAD2A_sec_Pdi1p_complex)
   2 glutathione + YIL010W_DSB_misf => 2 H+ + glutathione disulfide + YIL010W_DSB_misf_G1  (endoplasmic reticulum)

5172. YIL010W_DSB_ER no real function3 (YIL010W_ERAD3B)
   YIL010W_DSB_misf_G1 => YIL010W_DSB_misf_G2  (endoplasmic reticulum)

5173. YIL010W_DSB_ER no real function4 (YIL010W_ERAD4B)
   YIL010W_DSB_misf_G2 => YIL010W_DSB_misf_G3  (endoplasmic reticulum)

5174. YIL010W DSB GPImisfoldII (YIL010W_ERAD5B)
   YIL010W_DSB_misf_G3 => YIL010W_DSB_misf_G4  (endoplasmic reticulum)

5175. YIL010W_DSB_Survaliancecplx formation of misfoled protein_Yos9p_Hrd3p_Hrd1p_Usa1p_Der1p (YIL010W_ERADL_sec_Cue1p_Ubc6p_Ubc7p_Yos9p_Hrd1p_Hrd3p_Der1p_Usa1p_complex)
   YIL010W_DSB_misf_G4 => YIL010W_DSB_misf_G5  (endoplasmic reticulum)

5176. YIL010W DSB cycle accumulation sec pdi1p ero1p complex (YIL010W_cycle_accumulation_sec_pdi1p_ero1p_complex)
   10 oxygen + 20 glutathione + YIL010W_DSB_misf => 10 glutathione disulfide + 10 hydrogen peroxide + YIL010W_DSB_misf2  (endoplasmic reticulum)

5177. YIL010W DSB cycle accumulation sec acc kar2p complex (YIL010W_cycle_accumulation_sec_acc_Kar2p_complex)
   50 H2O + 50 ATP + YIL010W_DSB_misf2 => 50 H+ + 50 phosphate + 50 ADP + YIL010W_DSB_misfolding_acc  (endoplasmic reticulum)

5178. YIL010W_DSB_s_COPII_normal_ERGL1A_sec_Sec12p_Sar1p_Sec23p_Sec24p_Erv29p_Bet1p_Bos1p_complex Pre budding complex forming for soluble proteins (YIL010W_COPII_normal_ERGL1A_sec_Sec12p_Sar1p_Sec23p_Sec24p_Erv29p_Bet1p_Bos1p_complex)
   H2O + GTP + YIL010W_DSB => H+ + phosphate + GDP + YIL010W_DSB_COP_coated  (endoplasmic reticulum)

5179. YIL066C_DSB_PDI_II_PDI1_ERV2_Ero1p_complex Formation of folding complex with Kar2ATP and disulfide bond formation (YIL066C_DSB_PDI_II_sec_PDI1_ERV2_Ero1p_complex)
   PDI-ox + YIL066C_Kar2ATPcplx => PDI + YIL066C_DSB  (endoplasmic reticulum)